Cardiolipin Biosynthesis CL(20:3(11Z,14Z,17Z)/18:2(9Z,12Z)/16:0/20:4(5Z,8Z,11Z,14Z)) (SMP0324648)

Organism: Mus musculus
Category: Metabolite Pathway / Metabolic

Description
Cardiolipin (CL) is an important component of the inner mitochondrial membrane where it constitutes about 20% of the total lipid composition. It is essential for the optimal function of numerous enzymes that are involved in mitochondrial energy metabolism (Wikipedia). Cardiolipin biosynthesis occurs mainly in the mitochondria, but there also exists an alternative synthesis route for CDP-diacylglycerol that takes place in the endoplasmic reticulum. This second route may supplement this pathway. All membrane-localized enzymes are coloured dark green in the image. First, dihydroxyacetone phosphate (or glycerone phosphate) from glycolysis is used by the cytosolic enzyme glycerol-3-phosphate dehydrogenase [NAD(+)] to synthesize sn-glycerol 3-phosphate. Second, the mitochondrial outer membrane enzyme glycerol-3-phosphate acyltransferase esterifies an acyl-group to the sn-1 position of sn-glycerol 3-phosphate to form 1-acyl-sn-glycerol 3-phosphate (lysophosphatidic acid or LPA). Third, the enzyme 1-acyl-sn-glycerol-3-phosphate acyltransferase converts LPA into phosphatidic acid (PA or 1,2-diacyl-sn-glycerol 3-phosphate) by esterifying an acyl-group to the sn-2 position of the glycerol backbone. PA is then transferred to the inner mitochondrial membrane to continue cardiolipin synthesis. Fourth, magnesium-dependent phosphatidate cytidylyltransferase catalyzes the conversion of PA into CDP-diacylglycerol. Fifth, CDP-diacylglycerol--glycerol-3-phosphate 3-phosphatidyltransferase synthesizes phosphatidylglycerophosphate (PGP). Sixth, phosphatidylglycerophosphatase and protein-tyrosine phosphatase dephosphorylates PGP to form phosphatidylglycerol (PG). Last, cardiolipin synthase catalyzes the synthesis of cardiolipin by transferring a phosphatidyl group from a second CDP-diacylglycerol to PG. It requires a divalent metal cation cofactor.

References
PMID 3027100, PMID 3755721, PMID 3015943, PMID 1721057, PMID 16682971, PMID 16141072